Organism: Homo sapiens
Category: Metabolite Pathway / Metabolic

Reactions
1. NADH + Dihydroxyacetone phosphate + Hydrogen Ion => NAD + Glycerol 3-phosphate; catalyst: Glycerol-3-phosphate dehydrogenase [NAD(+)], cytoplasmic (GPD1)
2. Eicosanoyl-CoA + Glycerol 3-phosphate => Coenzyme A + LPA(20:0/0:0); catalyst: Glycerol-3-phosphate acyltransferase 1, mitochondrial (GPAM)
3. LPA(20:0/0:0) + Isooctadecanoyl-CoA => Coenzyme A + PA(20:0/i-18:0); catalyst: 1-acyl-sn-glycerol-3-phosphate acyltransferase alpha (AGPAT1)
4. PA(20:0/i-18:0) + Water => Phosphate + DG(20:0/i-18:0/0:0); catalyst: Phosphatidate phosphatase LPIN1 (LPIN1)
5. Heptadecanoyl-CoA + DG(20:0/i-18:0/0:0) => Coenzyme A + TG(20:0/i-18:0/17:0); catalyst: Diacylglycerol O-acyltransferase 1 (DGAT1)

Linked pathways
Glycolysis via Dihydroxyacetone phosphate

Proteins
Glycerol-3-phosphate acyltransferase 1, mitochondrial (GPAM, Q9HCL2); Glycerol-3-phosphate dehydrogenase [NAD(+)], cytoplasmic (GPD1, P21695); 1-acyl-sn-glycerol-3-phosphate acyltransferase alpha (AGPAT1, Q99943); Diacylglycerol O-acyltransferase 1 (DGAT1, O75907); Phosphatidate phosphatase LPIN1 (LPIN1, Q14693)

Metabolites
Coenzyme A; DG(20:0/i-18:0/0:0); Dihydroxyacetone phosphate; Eicosanoyl-CoA; Glycerol 3-phosphate; Heptadecanoyl-CoA; Hydrogen Ion; Isooctadecanoyl-CoA; LPA(20:0/0:0); NAD; NADH; PA(20:0/i-18:0); Phosphate; TG(20:0/i-18:0/17:0); Water

Description
A triglyceride (TG, triacylglycerol, TAG, or triacylglyceride) is an ester derived from glycerol and three fatty acids. Triglycerides are the main constituents of body fat in humans and other animals, as well as vegetable fat. They are also present in the blood to enable the bidirectional transference of adipose fat and blood glucose from the liver, and are a major component of human skin oils. (Wikipedia) De novo biosynthesis of triglycerides is also known as the phosphatidic acid pathway, and it is mainly associated with the liver and adipose tissue. All membrane-localized enzymes are coloured dark green in the image. First, dihydroxyacetone phosphate (or glycerone phosphate) from glycolysis is used by the cytosolic enzyme glycerol-3-phosphate dehydrogenase [NAD(+)] to synthesize sn-glycerol 3-phosphate. Second, the mitochondrial outer membrane enzyme glycerol-3-phosphate acyltransferase esterifies an acyl-group to the sn-1 position of sn-glycerol 3-phosphate to form 1-acyl-sn-glycerol 3-phosphate (lysophosphatidic acid or LPA). The next three steps are localized to the endoplasmic reticulum membrane. The enzyme 1-acyl-sn-glycerol-3-phosphate acyltransferase converts LPA into phosphatidic acid (1,2-diacyl-sn-glycerol 3-phosphate) by esterifying an acyl-group to the sn-2 position of the glycerol backbone. Next, magnesium-dependent phosphatidate phosphatase catalyzes the conversion of phosphatidic acid into diacylglycerol. Last, the enzyme diacylglycerol O-acyltransferase synthesizes triacylglycerol from diacylglycerol and a fatty acyl-CoA.

References
PMID 18238778, PMID 21873652, PMID 16214399, PMID 8944226, PMID 24549054, PMID 7772607, PMID 14702039, PMID 17974005

Pathway: De Novo Triacylglycerol Biosynthesis TG(20:0/i-18:0/17:0) (SMP0034250, PW035152)